A KEGG organism pathway
Organism: Wolbachia endosymbiont of Cruorifilaria tuberocauda (Prokaryotes > Bacteria > Alphaproteobacteria > Wolbachia)
Projected from a reference pathway through KEGG orthologs, so not all of it need apply to this organism.

Genes:
- GOY13_02700: UDP-N-acetylmuramoyl-tripeptide--D-alanyl-D-alanine ligase [K01929; EC 6.3.2.10]
- GOY13_00735: phospho-N-acetylmuramoyl-pentapeptide-transferase [K01000; EC 2.7.8.13]
- GOY13_02405: UDP-N-acetylglucosamine--N-acetylmuramyl-(pentapeptide) pyrophosphoryl-undecaprenol N-acetylglucosamine transferase [K02563; EC 2.4.1.227]

This pathway is Vancomycin resistance - Wolbachia endosymbiont of Cruorifilaria tuberocauda.
KEGG pathway wet01502
Class: Human Diseases > Drug resistance: antimicrobial
